One subsystem of EcanceriGB1 (maureencarey/paradigm), a genome-scale metabolic model of an organism or community that the file does not name: 20 reactions and 23 genes.
The model file names no subsystems; reactions are grouped by the subsystem or pathway that their identifiers have in BiGG, VMH, KEGG or MetaCyc, so a group may be only a fragment of its pathway.

- L-Alanine + ATP + TRNA(Ala) → L-Alanyl-tRNA(Ala) + AMP + Diphosphate in the cytoplasm. Alanyl-tRNA synthetase (EC 6.1.1.7), encoded by ECANGB1_702-t39_1-p1.
- L-Arginine + ATP + TRNA(Arg) → AMP + L-Arginyl-tRNA(Arg) + Diphosphate in the cytoplasm. Arginyl-tRNA synthetase (EC 6.1.1.19), encoded by ECANGB1_2458-t39_1-p1.
- L-Aspartate + ATP + TRNA(Asp) → AMP + L-Aspartyl-tRNA(Asp) + Diphosphate in the cytoplasm. Aspartyl-tRNA synthetase (EC 6.1.1.12, 6.1.1.23), encoded by ECANGB1_630-t39_1-p1.
- ATP + L-Lysine + TRNA(Lys) → AMP + L-Lysine-tRNA (Lys) + Diphosphate in the cytoplasm. Lysyl-tRNA synthetase (EC 6.1.1.6), encoded by ECANGB1_1108-t39_1-p1 or ECANGB1_630-t39_1-p1.
- ATP + TRNA(Val) + L-Valine → AMP + Diphosphate + L-Valyl-tRNA(Val) in the cytoplasm. Valyl-tRNA synthetase (EC 6.1.1.9), encoded by ECANGB1_2254-t39_1-p1 or ECANGB1_636-t39_1-p1.
- ATP + L-Phenylalanine + TRNA(Phe) → AMP + L-Phenylalanyl-tRNA(Phe) + Diphosphate in the cytoplasm. Phenylalanyl-tRNA synthetase (EC 6.1.1.20), encoded by (ECANGB1_1118-t39_1-p1 and ECANGB1_1647-t39_1-p1) or ECANGB1_1647-t39_1-p1.
- ATP + L-Cysteine + TRNA(Cys) → AMP + L-Cysteinyl-tRNA(Cys) + Diphosphate in the cytoplasm. Cysteinyl-tRNA synthetase (EC 6.1.1.16, 6.1.1.15), encoded by ECANGB1_376-t39_1-p1.
- ATP + L-Leucine + TRNA(Leu) → AMP + L-Leucyl-tRNA(Leu) + Diphosphate in the cytoplasm. Leucyl-tRNA synthetase (EC 6.1.1.4), encoded by ECANGB1_636-t39_1-p1.
- ATP + L-Methionine + TRNA(Met) → AMP + L-Methionyl-tRNA (Met) + Diphosphate in the cytoplasm. Methionyl-tRNA synthetase (EC 6.1.1.10), encoded by ECANGB1_2128-t39_1-p1 or ECANGB1_903-t39_1-p1.
- ATP + L-Threonine + TRNA(Thr) → AMP + Diphosphate + L-Threonyl-tRNA(Thr) in the cytoplasm. Threonyl-tRNA synthetase (EC 6.1.1.3), encoded by ECANGB1_1690-t39_1-p1.
- ATP + TRNA(Trp) + L-Tryptophan → AMP + Diphosphate + L-Tryptophanyl-tRNA(Trp) in the cytoplasm. Tryptophanyl-tRNA synthetase (EC 6.1.1.2), encoded by ECANGB1_479-t39_1-p1.
- L-Asparagine + ATP + TRNA Asn C10H17O10PR2 → AMP + L-Asparaginyl-tRNA(Asn) + Diphosphate in the cytoplasm. Asparaginyl-tRNA synthetase (EC 6.1.1.22), encoded by ECANGB1_1072-t39_1-p1.
- ATP + L-Glutamine + TRNA(Gln) → AMP + L-Glutaminyl-tRNA(Gln) + Diphosphate in the cytoplasm. Glutaminyl-tRNA synthetase (EC 6.1.1.18), encoded by ECANGB1_1222-t39_1-p1 or ECANGB1_705-t39_1-p1.
- ATP + Glycine + TRNA(Gly) → AMP + Glycyl-tRNA(Gly) + Diphosphate in the cytoplasm. Glycyl-tRNA synthetase (EC 6.1.1.14), encoded by ECANGB1_2319-t39_1-p1.
- ATP + L-Histidine + TRNA(His) → AMP + L-Histidyl-tRNA(His) + Diphosphate in the cytoplasm. Histidyl-tRNA synthetase (EC 6.1.1.21), encoded by ECANGB1_2285-t39_1-p1.
- ATP + L-Isoleucine + TRNA(Ile) → AMP + L-Isoleucyl-tRNA(Ile) + Diphosphate in the cytoplasm. Isoleucyl-tRNA synthetase (EC 6.1.1.5), encoded by ECANGB1_2448-t39_1-p1.
- ATP + L-Proline + TRNA(Pro) → AMP + Diphosphate + L-Prolyl-tRNA(Pro) in the cytoplasm. Prolyl-tRNA synthetase (EC 6.1.1.15), encoded by ECANGB1_1755-t39_1-p1.
- ATP + L-Serine + TRNA(Ser) → AMP + Diphosphate + L-Seryl-tRNA(Ser) in the cytoplasm. Seryl-tRNA synthetase (EC 6.1.1.11), encoded by ECANGB1_17-t39_1-p1 or ECANGB1_2323-t39_1-p1.
- ATP + TRNA(Tyr) + L-Tyrosine → AMP + Diphosphate + L-Tyrosyl-tRNA(Tyr) in the cytoplasm. Tyrosyl-tRNA synthetase (EC 6.1.1.1), encoded by ECANGB1_2472-t39_1-p1.
- ATP + L-Serine + TRNA(SeCys) → AMP + Diphosphate + L-Seryl-tRNA(Sec) in the cytoplasm. Seryl-tRNA synthetase (selenocystein) (EC 6.1.1.11), encoded by ECANGB1_17-t39_1-p1.

Subsystem: tRNA charging